One subsystem of SRR9275136.asm1 (Gibbons-Lab/2021_microbiome_course_data), a genome-scale metabolic model of an organism or community that the file does not name: 22 reactions and 9 genes.
The model file names no subsystems; reactions are grouped by the subsystem or pathway that their identifiers have in BiGG, VMH, KEGG or MetaCyc, so a group may be only a fragment of its pathway.

1. D-alanine-D-alanine dipeptidase, EC 3.4.13.22
   D-Alanyl-D-alanine + H2O → 2 D-Alanine  (cytosol)
   Genes: k141_46_202
   Rhea 20661, 20662; KEGG R07651; MetaNetX MNXR95675

2. L-alanyl-gamma-L-glutamate peptidase, EC 3.4.13.18
   L-alanine-L-glutamate + H2O → L-Alanine + L-Glutamate  (cytosol)
   Rhea 29335, 29336; MetaNetX MNXR101011

3. Murein D,D-endopeptidase (murein3px4p) (periplasm)
   H2O + Two disacharide linked murein units, tripeptide crosslinked tetrapeptide (A2pm->D-ala) (middle of chain) → Two linked disacharide tetrapeptide and tripeptide murein units (uncrosslinked, middle of chain)  (periplasm)
   MetaNetX MNXR101435

4. Murein lytic transglycosylase (murein4p3p) (periplasm)
   Two linked disacharide tetrapeptide and tripeptide murein units (uncrosslinked, middle of chain) → N-Acetyl-D-glucosamine(anhydrous)N-Acetylmuramyl-tripeptide + N-Acetyl-D-glucosamine(anhydrous)N-Acetylmuramyl-tetrapeptide  (periplasm)
   MetaNetX MNXR143246

5. N-Acetyl-D-glucosamine(anhydrous)N-Acetylmuramyl-tripeptide amidase (periplasm)
   N-Acetyl-D-glucosamine(anhydrous)N-Acetylmuramyl-tripeptide + H2O → L-alanine-D-glutamate-meso-2,6-diaminoheptanedioate + N-Acetyl-D-glucosamine(anhydrous)N-Acetylmuramic acid  (periplasm)
   MetaNetX MNXR95543

6. Tripeptide (LalaDgluMdap) transport via ABC system (periplasm)
   L-alanine-D-glutamate-meso-2,6-diaminoheptanedioate [periplasm] + ATP [cytosol] + H2O [cytosol] → L-alanine-D-glutamate-meso-2,6-diaminoheptanedioate [cytosol] + ADP [cytosol] + H+ [cytosol] + Phosphate [cytosol]
   Genes: k141_36_120 or (k141_36_120 and k141_36_89 and k141_47_245) or (k141_36_120 and k141_47_243 and k141_47_245) or (k141_36_87 and k141_36_89 and k141_47_245) or (k141_36_89 and k141_47_245 and k141_47_246)
   MetaNetX MNXR94970

7. UDP-N-acetylmuramate:L-alanyl-gamma-D-glutamyl-meso-diaminopimelate ligase
   L-alanine-D-glutamate-meso-2,6-diaminoheptanedioate + ATP + UDP-N-acetylmuramate → ADP + H+ + Phosphate + UDP-N-acetylmuramoyl-L-alanyl-D-gamma-glutamyl-meso-2,6-diaminopimelate  (cytosol)
   Genes: k141_36_128
   MetaNetX MNXR143440

8. GlcNAc-anhMurNAc transport in via proton symport (periplasm)
   N-Acetyl-D-glucosamine(anhydrous)N-Acetylmuramic acid [periplasm] + H+ [periplasm] → N-Acetyl-D-glucosamine(anhydrous)N-Acetylmuramic acid [cytosol] + H+ [cytosol]
   MetaNetX MNXR95555

9. N-Acetyl-D-glucosamine(anhydrous)N-Acetylmuramyl beta -1,4-N-acetylglucosaminidase
   N-Acetyl-D-glucosamine(anhydrous)N-Acetylmuramic acid + H2O → N-Acetyl-D-glucosamine + 1,6-anhydrous-N-Acetylmuramate  (cytosol)
   Genes: k141_23_36
   MetaNetX MNXR95550

10. N-acetylglucosamine kinase, EC 2.7.1.59
   N-Acetyl-D-glucosamine + ATP → N-Acetyl-D-glucosamine 6-phosphate + ADP + H+  (cytosol)
   Rhea 17417, 17418; KEGG R01201; MetaNetX MNXR95249

11. 1,6-anhydrous-N-Acetylmuramate kinase
   1,6-anhydrous-N-Acetylmuramate + ATP + H2O → N-acetylmuramate 6-phosphate + ADP + H+  (cytosol)
   MetaNetX MNXR95840

12. GlcNAc-anhMurNAc tripeptide transport in via proton symport (periplasm)
   N-Acetyl-D-glucosamine(anhydrous)N-Acetylmuramyl-tripeptide [periplasm] + H+ [periplasm] → N-Acetyl-D-glucosamine(anhydrous)N-Acetylmuramyl-tripeptide [cytosol] + H+ [cytosol]
   MetaNetX MNXR95545

13. N-Acetyl-D-glucosamine(anhydrous)N-Acetylmuramyl-tripeptide beta -1,4-N-acetylglucosaminidase
   N-Acetyl-D-glucosamine(anhydrous)N-Acetylmuramyl-tripeptide + H2O → N-Acetyl-D-glucosamine + 1,6-anhydrous-N-Acetylmuramyl-tripeptide  (cytosol)
   Genes: k141_23_36
   MetaNetX MNXR95544

14. Anhydrous-N-Acetylmuramyl-tripeptide amidase
   1,6-anhydrous-N-Acetylmuramyl-tripeptide + H2O → L-alanine-D-glutamate-meso-2,6-diaminoheptanedioate + 1,6-anhydrous-N-Acetylmuramate  (cytosol)
   MetaNetX MNXR95792

15. N-Acetyl-D-glucosamine(anhydrous)N-Acetylmuramyl-tetrapeptide amidase (periplasm)
   N-Acetyl-D-glucosamine(anhydrous)N-Acetylmuramyl-tetrapeptide + H2O → L-alanine-D-glutamate-meso-2,6-diaminoheptanedioate-D-alanine + N-Acetyl-D-glucosamine(anhydrous)N-Acetylmuramic acid  (periplasm)
   MetaNetX MNXR95546

16. Tetrapeptide (LalaDgluMdapDala) transport via ABC system (periplasm)
   L-alanine-D-glutamate-meso-2,6-diaminoheptanedioate-D-alanine [periplasm] + ATP [cytosol] + H2O [cytosol] → L-alanine-D-glutamate-meso-2,6-diaminoheptanedioate-D-alanine [cytosol] + ADP [cytosol] + H+ [cytosol] + Phosphate [cytosol]
   Genes: k141_36_120 or (k141_36_120 and k141_36_89 and k141_47_245) or (k141_36_120 and k141_47_243 and k141_47_245) or (k141_36_87 and k141_36_89 and k141_47_245) or (k141_36_89 and k141_47_245 and k141_47_246)
   MetaNetX MNXR95050

17. UDP-N-acetylmuramate:L-alanyl-gamma-D-glutamyl-meso-diaminopimelate-D-alanine ligase
   L-alanine-D-glutamate-meso-2,6-diaminoheptanedioate-D-alanine + ATP + UDP-N-acetylmuramate → ADP + H+ + Phosphate + UDP-N-acetylmuramoyl-L-alanyl-D-gamma-glutamyl-meso-2,6-diaminopimelate-D-alanine  (cytosol)
   Genes: k141_36_128
   MetaNetX MNXR143441

18. UDP-N-acetylmuramoyl-L-alanyl-D-gamma-glutamyl-meso-2,6-diaminopimelate-D-alanine L,D-carboxypeptidase
   H2O + UDP-N-acetylmuramoyl-L-alanyl-D-gamma-glutamyl-meso-2,6-diaminopimelate-D-alanine → D-Alanine + UDP-N-acetylmuramoyl-L-alanyl-D-gamma-glutamyl-meso-2,6-diaminopimelate  (cytosol)
   MetaNetX MNXR105116

19. GlcNAc-anhMurNAc tetrapeptide transport in via proton symport (periplasm)
   N-Acetyl-D-glucosamine(anhydrous)N-Acetylmuramyl-tetrapeptide [periplasm] + H+ [periplasm] → N-Acetyl-D-glucosamine(anhydrous)N-Acetylmuramyl-tetrapeptide [cytosol] + H+ [cytosol]
   MetaNetX MNXR95549

20. N-Acetyl-D-glucosamine(anhydrous)N-Acetylmuramyl-tetrapeptide beta -1,4-N-acetylglucosaminidase
   N-Acetyl-D-glucosamine(anhydrous)N-Acetylmuramyl-tetrapeptide + H2O → N-Acetyl-D-glucosamine + 1,6-anhydrous-N-Acetylmuramyl-tetrapeptide  (cytosol)
   Genes: k141_23_36
   MetaNetX MNXR95548

21. Anhydrous-N-Acetylmuramyl-tetrapeptide amidase
   1,6-anhydrous-N-Acetylmuramyl-tetrapeptide + H2O → L-alanine-D-glutamate-meso-2,6-diaminoheptanedioate-D-alanine + 1,6-anhydrous-N-Acetylmuramate  (cytosol)
   MetaNetX MNXR95793

22. Murein L,D-endopeptidase (murein5px3p) (periplasm)
   H2O + Two disacharide linked murein units, pentapeptide corsslinked tripeptide (A2pm->A2pm) (middle of chain) → Two linked disacharide pentapeptide and tripeptide murein units (uncrosslinked, middle of chain)  (periplasm)
   MetaNetX MNXR143243

Genes: k141_36_120, k141_36_89, k141_47_245, k141_47_243, k141_36_87, k141_47_246, k141_23_36, k141_46_202, k141_36_128

Subsystem: Murein Recycling